One subsystem of AGORA2 Helicobacter pylori GAM239Bi, a genome-scale metabolic model of Helicobacter pylori GAM239Bi, version 2.01: 12 reactions and 16 genes.
Reactions are grouped by the subsystem they have in other AGORA2 strains.

reaction | equation | compartment | EC | gene rule | PMID
Lysine biosynthesis AAA pathway 2/AcetylCoA to Lysine | N2-Acetyl-L-aminoadipyl-delta-phosphate + Nicotinamide adenine dinucleotide phosphate - reduced => N2-Acetyl-L-aminoadipate semialdehyde + Nicotinamide adenine dinucleotide phosphate + hydrogenphosphate | cytoplasm | - | WP_001942906.1 or HMPREF1406_RS04200 | -
N2-(D-1-carboxylethyl)-L-lysine:NADP+ oxidoreductase (L-lysine-forming) | Water + Lysopine + Nicotinamide adenine dinucleotide phosphate <=> proton + L-lysine + Nicotinamide adenine dinucleotide phosphate - reduced + Pyruvate | cytoplasm | - | WP_001942707.1 or HMPREF1406_RS03000 | -
lysine decarboxylase | proton + L-lysine => 1,5-Diaminopentane + Carbon dioxide | cytoplasm | 4.1.1.18 | WP_001158584.1 or HMPREF1406_RS03970 | -
4-hydroxy-tetrahydrodipicolinate synthase | L-Aspartate 4-semialdehyde + Pyruvate <=> 4-hydroxy-tetrahydrodipicolinate + Water + proton | cytoplasm | - | 1159034.3.1183.peg | -
4-hydroxy-tetrahydrodipicolinate reductase | 4-hydroxy-tetrahydrodipicolinate + proton + Nicotinamide adenine dinucleotide - reduced <=> Water + Nicotinamide adenine dinucleotide + 2,3,4,5-Tetrahydrodipicolinate | cytoplasm | - | 1159034.3.940.peg | -
tetrahydrodipicolinate succinylase | Water + Succinyl-CoA + 2,3,4,5-Tetrahydrodipicolinate => Coenzyme A + N-Succinyl-2-L-amino-6-oxoheptanedioate | cytoplasm | 2.3.1.117 | 1159034.3.850.peg | -
succinyldiaminopimelate transaminase | 2-Oxoglutarate + N-Succinyl-LL-2,6-diaminoheptanedioate <=> L-glutamate + N-Succinyl-2-L-amino-6-oxoheptanedioate | cytoplasm | 2.6.1.17 | 1159034.3.852_9.peg | -
N6-(L-1,3-Dicarboxypropyl)-L-lysine:NAD+ oxidoreductase | Water + Nicotinamide adenine dinucleotide + L-saccharopinate(1-) <=> L-allysine + L-glutamate + proton + Nicotinamide adenine dinucleotide - reduced | cytoplasm | - | WP_001943809.1 | -
N-acetyl-L,L-diaminopimelate deacetylase | Water + N6-Acetyl-LL-2,6-diaminoheptanedioate <=> LL-2,6-Diaminoheptanedioate + Acetate | cytoplasm | 3.5.1.47 | 1159034.3.909_17.peg | -
diaminopimelate epimerase | LL-2,6-Diaminoheptanedioate <=> meso-2,6-Diaminoheptanedioate | cytoplasm | 5.1.1.7 | WP_001942830.1 or HMPREF1406_RS03730 | -
diaminopimelate decarboxylase | meso-2,6-Diaminoheptanedioate + proton => Carbon dioxide + L-lysine | cytoplasm | 4.1.1.20 | 1159034.3.1187_21.peg | -
succinyl-diaminopimelate desuccinylase | Water + N-Succinyl-LL-2,6-diaminoheptanedioate => LL-2,6-Diaminoheptanedioate + Succinate | cytoplasm | 3.5.1.18 | 1159034.3.217.peg | -

Subsystem: Lysine metabolism